Klebsiella_pneumoniae_subsp._pneumoniae_HS11286_Metacyc (JunGeng/Microbiota-D3): formaldehyde oxidation VII (THF pathway)
Organism: Klebsiella pneumoniae subsp. pneumoniae HS11286
3 reactions and 2 genes.

1. NADP-dependent methylene tetrahydrofolate dehydrogenase;NADP+-dependent methylenetetrahydrofolate dehydrogenase;NADP-dependent methylenetetrahydrofolate dehydrogenase;5,10-methylenetetrahydrofolate:NADP+ oxidoreductase (METHYLENETHFDEHYDROG-NADP-RXN), EC 1.5.1.5
   (-)CH2H4folate + NADP+ <-> 5-10-METHENYL-THF-GLU-N + NADPH  (system)
   Genes: KPHS_12330

2. methenyl tetrahydrofolate cyclohydrolase;methenyltetrahydrofolate cyclohydrolase;5,10-methenyltetrahydrofolate 5-hydrolase (decyclizing);5,10-methenyl-tetrahydropteroyl-[gamma-Glu] 5-hydrolase (decyclizing) (METHENYLTHFCYCLOHYDRO-RXN), EC 3.5.4.9
   5-10-METHENYL-THF-GLU-N + H2O <-> FORMYL-THF-GLU-N + H+  (system)
   Genes: KPHS_12330

3. 10-formyltetrahydrofolate hydrolase;formyltetrahydrofolate deformylase (FORMYLTHFDEFORMYL-RXN), EC 3.5.1.10
   FORMYL-THF-GLU-N + H2O -> formate + H+ + H4PteGlun  (system)
   Genes: KPHS_32030

Genes: KPHS_32030, KPHS_12330